Biotin metabolism in Pseudomonas aeruginosa PAO1
Subsystem of Model Exported from COBRA Toolbox (hzauzqy/Exogenous-Nutrients), a genome-scale metabolic model of Pseudomonas aeruginosa PAO1. It holds 4 reactions and 4 genes.
The model file names no subsystems; reactions are grouped by the subsystem or pathway that their identifiers have in BiGG, VMH, KEGG or MetaCyc, so a group may be only a fragment of its pathway.

- L-Alanine + H+ + Pimeloyl-CoA => CoA + CO2 + 8-Amino-7-oxononanoate in the cytosol. 6-Carboxyhexanoyl-CoA:L-alanine C-carboxyhexanoyltransferase (EC 2.3.1.47), encoded by bioF [PA0501].
- S-Adenosyl-L-methionine + 8-Amino-7-oxononanoate <=> 7-8-Diaminononanoate + S-Adenosyl-4-methylthio-2-oxobutanoate in the cytosol. S-Adenosyl-L-methionine:8-amino-7-oxononanoate aminotransferase (EC 2.6.1.62), encoded by bioA [PA0420].
- ATP + CO2 + 7-8-Diaminononanoate => ADP + Phosphate + 3 H+ + Dethiobiotin in the cytosol. 7,8-Diaminononanoate:carbon-dioxide cyclo-ligase (EC 6.3.3.3), encoded by bioD [PA0504].
- PPi + Biotinyl-5-AMP => ATP + H+ + BIOT in the cytosol. Biotin:CoA ligase (AMP-forming) (EC 6.2.1.11, 6.3.4.9, 6.3.4.10, 6.3.4.11, 6.3.4.15), encoded by birA [PA4280].